# Nucleotide metabolism - Brachyspira hampsonii
KEGG pathway bhp01232
Organism: Brachyspira hampsonii (Prokaryotes > Bacteria > Spirochaetota > Brachyspira)
The steps and any description are KEGG's general ones. This genome's genes are matched to them by orthology.
Class: Pathway map

[Guanine ribonucleotide biosynthesis, IMP => GDP,GTP (module M00050, partly present)]
(1) IMP => Xanthosine 5'-phosphate. IMP + NAD+ + H2O <=> Xanthosine 5'-phosphate + NADH + H+ (R01130, EC 1.1.1.205). Catalysed by IMP dehydrogenase: BHAMNSH16_05060.
(2) Xanthosine 5'-phosphate => GMP. ATP + Xanthosine 5'-phosphate + Ammonia <=> AMP + Diphosphate + GMP (R01230, EC 6.3.5.2). Catalysed by GMP synthase (glutamine-hydrolysing): BHAMNSH16_11280. Alternatively: ATP + Xanthosine 5'-phosphate + L-Glutamine + H2O <=> AMP + Diphosphate + GMP + L-Glutamate (R01231, EC 6.3.5.2). Catalysed by GMP synthase (glutamine-hydrolysing): BHAMNSH16_11280.
(3) GMP <=> GDP. ATP + GMP <=> ADP + GDP (R00332, EC 2.7.4.8). Catalysed by guanylate kinase: BHAMNSH16_12385.
(4) GDP <=> GTP. Reaction R00330. No gene is listed for this step.

[Deoxyribonucleotide biosynthesis, ADP/GDP/CDP/UDP => dATP/dGTP/dCTP/dUTP (module M00053, partly present)]
(1) ADP => dADP. dADP + Thioredoxin disulfide + H2O <=> Thioredoxin + ADP (R02017, EC 1.17.4.1). Catalysed by ribonucleoside-diphosphate reductase alpha chain: BHAMNSH16_14140; ribonucleoside-diphosphate reductase beta chain: BHAMNSH16_14145.
(2) dADP <=> dATP. Reaction R01137. No gene is listed for this step.
(3) New starting compound: GDP => dGDP. dGDP + Thioredoxin disulfide + H2O <=> GDP + Thioredoxin (R02019, EC 1.17.4.1). Catalysed by ribonucleoside-diphosphate reductase alpha chain: BHAMNSH16_14140; ribonucleoside-diphosphate reductase beta chain: BHAMNSH16_14145.
(4) dGDP <=> dGTP. Reaction R01857. No gene is listed for this step.
(5) New starting compound: CDP => dCDP. dCDP + Thioredoxin disulfide + H2O <=> Thioredoxin + CDP (R02024, EC 1.17.4.1). Catalysed by ribonucleoside-diphosphate reductase alpha chain: BHAMNSH16_14140; ribonucleoside-diphosphate reductase beta chain: BHAMNSH16_14145.
(6) dCDP <=> dCTP. Reaction R02326. No gene is listed for this step.
(7) New starting compound: UDP <=> dUDP. dUDP + Thioredoxin disulfide + H2O <=> Thioredoxin + UDP (R02018, EC 1.17.4.1). Catalysed by ribonucleoside-diphosphate reductase alpha chain: BHAMNSH16_14140; ribonucleoside-diphosphate reductase beta chain: BHAMNSH16_14145.
(8) dUDP <=> dUTP. Reaction R02331. No gene is listed for this step.

[Pyrimidine deoxyribonucleotide biosynthesis, UDP => dTTP (module M00938, partly present)]
(1) UDP <=> dUDP. Reaction R02018 (BHAMNSH16_14140, BHAMNSH16_14145), as in step 7 of module M00053.
(2) dUDP <=> dUTP. Reaction R02331. No gene is listed for this step.
(3) dUTP => dUMP. dUTP + H2O <=> dUMP + Diphosphate (R02100, EC 3.6.1.23). Catalysed by dUTP diphosphatase: BHAMNSH16_00625.
(4) dUMP => dTMP. dUMP + 5,10-Methylenetetrahydrofolate <=> Dihydrofolate + dTMP (R02101, EC 2.1.1.45). Catalysed by thymidylate synthase: BHAMNSH16_01780.
(5) dTMP => dTDP. ATP + dTMP <=> ADP + dTDP (R02094, EC 2.7.4.9). Catalysed by dTMP kinase: BHAMNSH16_06455.
(6) dTDP <=> dTTP. Reaction R02093. No gene is listed for this step.

[Adenine ribonucleotide degradation, AMP => Urate (module M00958, partly present)]
(1) AMP => IMP. Reaction R00181. No gene is listed for this step.
(2) IMP => Inosine. IMP + H2O <=> Inosine + Orthophosphate (R01126, EC 3.1.3.5). Catalysed by 5'-nucleotidase: BHAMNSH16_01210; 5'-nucleotidase / UDP-sugar diphosphatase: BHAMNSH16_04290, BHAMNSH16_11255, BHAMNSH16_11470.
(3) From the substrate of step 1: AMP => Adenosine. AMP + H2O <=> Adenosine + Orthophosphate (R00183, EC 3.1.3.5). Catalysed by 5'-nucleotidase: BHAMNSH16_01210; 5'-nucleotidase / UDP-sugar diphosphatase: BHAMNSH16_04290, BHAMNSH16_11255, BHAMNSH16_11470.
(4) Adenosine => Inosine. Adenosine + H2O <=> Inosine + Ammonia (R01560, EC 3.5.4.4). Catalysed by purine-nucleoside/S-methyl-5'-thioadenosine phosphorylase / adenosine deaminase: BHAMNSH16_03255.
(5) Inosine <=> Hypoxanthine. Inosine + Orthophosphate <=> Hypoxanthine + alpha-D-Ribose 1-phosphate (R01863, EC 2.4.2.1). Catalysed by purine-nucleoside phosphorylase: BHAMNSH16_00915; purine-nucleoside/S-methyl-5'-thioadenosine phosphorylase / adenosine deaminase: BHAMNSH16_03255.
(6) Hypoxanthine => Xanthine. Reaction R01768 or R01769. No gene is listed for this step.
(7) Xanthine => Urate. Reaction R02103 or R02107. No gene is listed for this step.

[Adenine ribonucleotide biosynthesis, IMP => ADP,ATP (module M00049, partly present)]
(1) IMP => N6-(1,2-Dicarboxyethyl)-AMP. GTP + IMP + L-Aspartate <=> GDP + Orthophosphate + N6-(1,2-Dicarboxyethyl)-AMP (R01135, EC 6.3.4.4). Catalysed by adenylosuccinate synthase: BHAMNSH16_07340.
(2) N6-(1,2-Dicarboxyethyl)-AMP => AMP. N6-(1,2-Dicarboxyethyl)-AMP <=> Fumarate + AMP (R01083, EC 4.3.2.2). Catalysed by adenylosuccinate lyase: BHAMNSH16_00060.
(3) AMP <=> ADP. ATP + AMP <=> 2 ADP (R00127, EC 2.7.4.3). Catalysed by adenylate kinase: BHAMNSH16_02710.
(4) ADP <=> ATP. Reaction R00331. No gene is listed for this step.

[Pyrimidine ribonucleotide biosynthesis, UMP => UDP/UTP,CDP/CTP (module M00052, partly present)]
(1) UMP <=> UDP. ATP + UMP <=> ADP + UDP (R00158, EC 2.7.4.22). Catalysed by uridylate kinase: BHAMNSH16_01685.
(2) UDP <=> UTP. Reaction R00156. No gene is listed for this step.
(3) UTP => CTP. ATP + UTP + Ammonia <=> ADP + Orthophosphate + CTP (R00571, EC 6.3.4.2). Catalysed by CTP synthase: BHAMNSH16_02475. Alternatively: ATP + UTP + L-Glutamine + H2O <=> ADP + Orthophosphate + CTP + L-Glutamate (R00573, EC 6.3.4.2). Catalysed by CTP synthase: BHAMNSH16_02475.
(4) CTP <=> CDP. Reaction R00570. No gene is listed for this step.

[Guanine ribonucleotide degradation, GMP => Urate (module M00959, partly present)]
(1) GMP => Guanosine. GMP + H2O <=> Guanosine + Orthophosphate (R01227, EC 3.1.3.5). Catalysed by 5'-nucleotidase: BHAMNSH16_01210; 5'-nucleotidase / UDP-sugar diphosphatase: BHAMNSH16_04290, BHAMNSH16_11255, BHAMNSH16_11470.
(2) Guanosine <=> Guanine. Guanosine + Orthophosphate <=> Guanine + alpha-D-Ribose 1-phosphate (R02147, EC 2.4.2.1). Catalysed by purine-nucleoside phosphorylase: BHAMNSH16_00915; purine-nucleoside/S-methyl-5'-thioadenosine phosphorylase / adenosine deaminase: BHAMNSH16_03255.
(3) Guanine => Xanthine. Reaction R01676. No gene is listed for this step.
(4) Xanthine => Urate. Reaction R02103 or R02107. No gene is listed for this step.

[Further reactions]
- Adenine <=> AMP. AMP + Diphosphate <=> Adenine + 5-Phospho-alpha-D-ribose 1-diphosphate (R00190, EC 2.4.2.7). Catalysed by adenine phosphoribosyltransferase: BHAMNSH16_08835.
- Adenine => Hypoxanthine. Adenine + H2O <=> Hypoxanthine + Ammonia (R01244, EC 3.5.4.2). Catalysed by adenine deaminase: BHAMNSH16_06840.
- Hypoxanthine => IMP. IMP + Diphosphate <=> Hypoxanthine + 5-Phospho-alpha-D-ribose 1-diphosphate (R01132, EC 2.4.2.8). Catalysed by hypoxanthine phosphoribosyltransferase: BHAMNSH16_08105.
- dGTP => Deoxyguanosine. dGTP + H2O <=> Deoxyguanosine + Triphosphate (R01856, EC 3.1.5.1). Catalysed by dGTPase: BHAMNSH16_03760.
- dGMP => Deoxyguanosine. dGMP + H2O <=> Deoxyguanosine + Orthophosphate (R01968, EC 3.1.3.5). Catalysed by 5'-nucleotidase: BHAMNSH16_01210; 5'-nucleotidase / UDP-sugar diphosphatase: BHAMNSH16_04290, BHAMNSH16_11255, BHAMNSH16_11470.
- Deoxyguanosine <=> Guanine. Deoxyguanosine + Orthophosphate <=> Guanine + 2-Deoxy-D-ribose 1-phosphate (R01969, EC 2.4.2.1). Catalysed by purine-nucleoside phosphorylase: BHAMNSH16_00915.
- Guanine => GMP. GMP + Diphosphate <=> Guanine + 5-Phospho-alpha-D-ribose 1-diphosphate (R01229, EC 2.4.2.8). Catalysed by hypoxanthine phosphoribosyltransferase: BHAMNSH16_08105.
- dGMP <=> dGDP. ATP + dGMP <=> ADP + dGDP (R02090, EC 2.7.4.8). Catalysed by guanylate kinase: BHAMNSH16_12385.
- Uracil => UMP. UMP + Diphosphate <=> Uracil + 5-Phospho-alpha-D-ribose 1-diphosphate (R00966, EC 2.4.2.9). Catalysed by pyrimidine operon attenuation protein / uracil phosphoribosyltransferase: BHAMNSH16_09645.
- UMP => Uridine. UMP + H2O <=> Uridine + Orthophosphate (R00963, EC 3.1.3.5). Catalysed by 5'-nucleotidase: BHAMNSH16_01210; 5'-nucleotidase / UDP-sugar diphosphatase: BHAMNSH16_04290, BHAMNSH16_11255, BHAMNSH16_11470.
- Uridine <=> Uracil. Uridine + Orthophosphate <=> Uracil + alpha-D-Ribose 1-phosphate (R01876, EC 2.4.2.3). Catalysed by uridine phosphorylase: BHAMNSH16_05870, BHAMNSH16_05875.
- CMP => Cytidine. CMP + H2O <=> Cytidine + Orthophosphate (R00511, EC 3.1.3.5). Catalysed by 5'-nucleotidase: BHAMNSH16_01210; 5'-nucleotidase / UDP-sugar diphosphatase: BHAMNSH16_04290, BHAMNSH16_11255, BHAMNSH16_11470.
- CMP <=> CDP. ATP + CMP <=> ADP + CDP (R00512, EC 2.7.4.25). Catalysed by CMP/dCMP kinase: BHAMNSH16_11895.
- dUMP => dUDP. ATP + dUMP <=> ADP + dUDP (R02098, EC 2.7.4.9). Catalysed by dTMP kinase: BHAMNSH16_06455.
- dUMP => Deoxyuridine. dUMP + H2O <=> Deoxyuridine + Orthophosphate (R02102, EC 3.1.3.5). Catalysed by 5'-nucleotidase: BHAMNSH16_01210; 5'-nucleotidase / UDP-sugar diphosphatase: BHAMNSH16_04290, BHAMNSH16_11255, BHAMNSH16_11470.
- Deoxyuridine => dUMP. ATP + Deoxyuridine <=> ADP + dUMP (R02099, EC 2.7.1.21). Catalysed by thymidine kinase: BHAMNSH16_07565.
- dCMP => Deoxycytidine. dCMP + H2O <=> Deoxycytidine + Orthophosphate (R01664, EC 3.1.3.5). Catalysed by 5'-nucleotidase: BHAMNSH16_01210; 5'-nucleotidase / UDP-sugar diphosphatase: BHAMNSH16_04290, BHAMNSH16_11255, BHAMNSH16_11470.
- dCMP <=> dCDP. ATP + dCMP <=> ADP + dCDP (R01665, EC 2.7.4.25). Catalysed by CMP/dCMP kinase: BHAMNSH16_11895.
- dCTP => dUTP. dCTP + H2O <=> dUTP + Ammonia (R02325, EC 3.5.4.13). Catalysed by dCTP deaminase: BHAMNSH16_03705.
- dTMP => Thymidine. dTMP + H2O <=> Thymidine + Orthophosphate (R01569, EC 3.1.3.5). Catalysed by 5'-nucleotidase: BHAMNSH16_01210; 5'-nucleotidase / UDP-sugar diphosphatase: BHAMNSH16_04290, BHAMNSH16_11255, BHAMNSH16_11470.
- Thymidine => dTMP. ATP + Thymidine <=> ADP + dTMP (R01567, EC 2.7.1.21). Catalysed by thymidine kinase: BHAMNSH16_07565.
- dTTP => dTMP. dTTP + H2O <=> dTMP + Diphosphate (R11323, EC 3.6.1.9). Catalysed by nucleoside triphosphate diphosphatase: BHAMNSH16_04435.
- Adenosine <=> Adenine. Adenosine + Orthophosphate <=> Adenine + alpha-D-Ribose 1-phosphate (R01561, EC 2.4.2.1). Catalysed by purine-nucleoside phosphorylase: BHAMNSH16_00915; purine-nucleoside/S-methyl-5'-thioadenosine phosphorylase / adenosine deaminase: BHAMNSH16_03255.
- Xanthine => Xanthosine 5'-phosphate. Xanthosine 5'-phosphate + Diphosphate <=> Xanthine + 5-Phospho-alpha-D-ribose 1-diphosphate (R02142, EC 2.4.2.8). Catalysed by hypoxanthine phosphoribosyltransferase: BHAMNSH16_08105.
- Xanthosine 5'-phosphate => Xanthosine. Xanthosine 5'-phosphate + H2O <=> Xanthosine + Orthophosphate (R02719, EC 3.1.3.5). Catalysed by 5'-nucleotidase: BHAMNSH16_01210; 5'-nucleotidase / UDP-sugar diphosphatase: BHAMNSH16_04290, BHAMNSH16_11255, BHAMNSH16_11470.
- Xanthosine <=> Xanthine. Xanthosine + Orthophosphate <=> Xanthine + alpha-D-Ribose 1-phosphate (R02297, EC 2.4.2.1). Catalysed by purine-nucleoside phosphorylase: BHAMNSH16_00915.
- ATP => AMP. ATP + H2O <=> AMP + Diphosphate (R00087, EC 3.6.1.9). Catalysed by nucleoside triphosphate diphosphatase: BHAMNSH16_04435.
- GTP => GMP. GTP + H2O <=> GMP + Diphosphate (R00426, EC 3.6.1.9). Catalysed by nucleoside triphosphate diphosphatase: BHAMNSH16_04435.
- UTP => UMP. UTP + H2O <=> UMP + Diphosphate (R00662, EC 3.6.1.9). Catalysed by nucleoside triphosphate diphosphatase: BHAMNSH16_04435.
- CTP => CMP. CTP + H2O <=> CMP + Diphosphate (R00515, EC 3.6.1.9). Catalysed by nucleoside triphosphate diphosphatase: BHAMNSH16_04435.
- XTP => Xanthosine 5'-phosphate. XTP + H2O <=> Xanthosine 5'-phosphate + Diphosphate (R02720, EC 3.6.1.66). Catalysed by XTP/dITP diphosphohydrolase: BHAMNSH16_04195.
- dITP => 2'-Deoxyinosine 5'-phosphate. dITP + H2O <=> 2'-Deoxyinosine 5'-phosphate + Diphosphate (R03531, EC 3.6.1.66). Catalysed by XTP/dITP diphosphohydrolase: BHAMNSH16_04195.
- 2'-Deoxyinosine 5'-phosphate => Deoxyinosine. 2'-Deoxyinosine 5'-phosphate + H2O <=> Deoxyinosine + Orthophosphate (R12958, EC 3.1.3.5). Catalysed by 5'-nucleotidase: BHAMNSH16_01210; 5'-nucleotidase / UDP-sugar diphosphatase: BHAMNSH16_04290, BHAMNSH16_11255, BHAMNSH16_11470.
- Deoxyinosine <=> Hypoxanthine. Deoxyinosine + Orthophosphate <=> Hypoxanthine + 2-Deoxy-D-ribose 1-phosphate (R02748, EC 2.4.2.1). Catalysed by purine-nucleoside phosphorylase: BHAMNSH16_00915.
- dAMP <=> dADP. ATP + dAMP <=> ADP + dADP (R01547, EC 2.7.4.3). Catalysed by adenylate kinase: BHAMNSH16_02710.
- dAMP => Deoxyadenosine. dAMP + H2O <=> Deoxyadenosine + Orthophosphate (R02088, EC 3.1.3.5). Catalysed by 5'-nucleotidase: BHAMNSH16_01210; 5'-nucleotidase / UDP-sugar diphosphatase: BHAMNSH16_04290, BHAMNSH16_11255, BHAMNSH16_11470.
- Deoxyadenosine <=> Adenine. Deoxyadenosine + Orthophosphate <=> Adenine + 2-Deoxy-D-ribose 1-phosphate (R02557, EC 2.4.2.1). Catalysed by purine-nucleoside phosphorylase: BHAMNSH16_00915.
